One carbon pool by folate in Chlorobium chlorochromatii (strain CaD3)
Subsystem of Path2Models BMID000000141417, a genome-scale metabolic model of Chlorobium chlorochromatii (strain CaD3). It holds 22 reactions and 17 genes.
The model assigns no subsystems; reactions are grouped by the KEGG pathway of their KEGG reaction, so a group may be only a fragment of its pathway. Arrows are two-way because the pipeline did not curate directions.

1. 5,10-methylenetetrahydrofolate,NADPH:dUMP C-methyltransferase (MNXR16754_i), EC 2.1.1.148
   H(+) + (6R)-5,10-methylenetetrahydrofolate + dUMP + NADPH ⇌ dTMP + NADP(+) + (6S)-5,6,7,8-tetrahydrofolate  (intracellular)
   Genes: Cag_0390 or MetaCyc_GHBW_398_MONOMER
   KEGG R06613

2. 5,10-Methylenetetrahydrofolate:dUMP C-methyltransferase (MNXR5095_i), EC 2.1.1.45
   (6R)-5,10-methylenetetrahydrofolate + dUMP ⇌ dTMP + dihydrofolate(2-)  (intracellular)
   KEGG R02101

3. 5,6,7,8-tetrahydrofolate:NADP+ oxidoreductase (MNXR1561_i), EC 1.5.1.3
   H(+) + dihydrofolate(2-) + NADPH ⇌ NADP(+) + (6S)-5,6,7,8-tetrahydrofolate  (intracellular)
   KEGG R00939

4. 5-methyltetrahydrofolate:NADP+ oxidoreductase (MNXR3645_i), EC 1.5.1.20, 1.7.99.5
   H(+) + (6R)-5,10-methylenetetrahydrofolate + NADPH ⇌ 5-methyltetrahydrofolate(2-) + NADP(+)  (intracellular)
   Genes: Cag_1108
   KEGG R01224

5. 5-Methyltetrahydrofolate:L-homocysteine S-methyltransferase (MNXR3495_i), EC 2.1.1.13, 2.1.1.14
   L-methionine zwitterion + (6S)-5,6,7,8-tetrahydrofolate ⇌ homocysteine zwitterion + 5-methyltetrahydrofolate(2-)  (intracellular)
   Genes: Cag_1692 or MetaCyc_GHBW_1708_MONOMER
   KEGG R00946

6. 5-methyltetrahydrofolate:NAD+ oxidoreductase (MNXR3644_i), EC 1.5.1.20
   H(+) + NADH(2-) + (6R)-5,10-methylenetetrahydrofolate ⇌ 5-methyltetrahydrofolate(2-) + NAD(+)  (intracellular)
   Genes: Cag_1108 or MetaCyc_GHBW_1115_MONOMER
   KEGG R07168

7. 5-methyltetrahydrofolate:ferredoxin oxidoreductase (MNXR8683_i), EC 1.5.7.1
   2 H(+) + 2 reduced ferredoxin + (6R)-5,10-methylenetetrahydrofolate ⇌ 2 oxidized ferredoxin + 5-methyltetrahydrofolate(2-)  (intracellular)
   Genes: Cag_1108 or MetaCyc_GHBW_1115_MONOMER
   KEGG R01217

8. Trimethylsulfonium:tetrahydrofolate N-methyltransferase (MNXR15078_i), EC 2.1.1.19
   H(+) + 5-methyltetrahydrofolate(2-) + dimethyl sulfide ⇌ trimethylsulfonium + (6S)-5,6,7,8-tetrahydrofolate  (intracellular)
   KEGG R02573

9. 10-Formyltetrahydrofolate:5'-phosphoribosylglycinamide formyltransferase (MNXR2551_i), EC 2.1.2.2
   H(+) + N(2)-formyl-N(1)-(5-phospho-D-ribosyl)glycinamide(2-) + (6S)-5,6,7,8-tetrahydrofolate ⇌ 10-formyltetrahydrofolate(2-) + N(1)-(5-phospho-D-ribosyl)glycinamide(1-)  (intracellular)
   Genes: Cag_0504 or Cag_0258 or MetaCyc_GHBW_518_MONOMER
   KEGG R04325

10. 10-Formyltetrahydrofolate:5'-phosphoribosyl-5-amino-4-imidazolecarboxamide formyltransferase (MNXR588_i), EC 2.1.2.3
   10-formyltetrahydrofolate(2-) + 5-amino-1-(5-phospho-D-ribosyl)imidazole-4-carboxamide(2-) ⇌ 5-formamido-1-(5-phospho-D-ribosyl)imidazole-4-carboxamide(2-) + (6S)-5,6,7,8-tetrahydrofolate  (intracellular)
   Genes: Cag_0258 or Cag_0504 or MetaCyc_GHBW_264_MONOMER
   KEGG R04560

11. 5,10-Methylenetetrahydrofolate:glycine hydroxymethyltransferase (MNXR2619_i), EC 2.1.2.1
   (6R)-5,10-methylenetetrahydrofolate + H2O + glycine ⇌ L-serine + (6S)-5,6,7,8-tetrahydrofolate  (intracellular)
   Genes: Cag_1789 or Cag_1656 or MetaCyc_GHBW_1804_MONOMER
   KEGG R00945

12. S-aminomethyldihydrolipoylprotein:(6S)-tetrahydrofolate aminomethyltransferase (ammonia-forming) (MNXR55550_i), EC 2.1.2.10
   NH4(+) + dihydrolipoylprotein + (6R)-5,10-methylenetetrahydrofolate ⇌ (6S)-5,6,7,8-tetrahydrofolate + S(8)-aminomethyldihydrolipoylprotein  (intracellular)
   Genes: Cag_1656 or Cag_1789
   KEGG R04125

13. R04326 (MNXR15637_i), EC 2.1.2.2
   H2O + N(1)-(5-phospho-D-ribosyl)glycinamide(1-) + (6R)-5,10-methenyltetrahydrofolate ⇌ 2 H(+) + N(2)-formyl-N(1)-(5-phospho-D-ribosyl)glycinamide(2-) + (6S)-5,6,7,8-tetrahydrofolate  (intracellular)
   Genes: Cag_0504
   KEGG R04326

14. 10-Formyltetrahydrofolate:L-methionyl-tRNA N-formyltransferase (MNXR55425_i), EC 2.1.2.9
   (6S)-5,6,7,8-tetrahydrofolate + N-formylmethionyl-tRNA(fMet) ⇌ 10-formyltetrahydrofolate(2-) + Met-tRNA(Met)  (intracellular)
   Genes: Cag_0487
   KEGG R03940

15. 5,10-Methenyltetrahydrofolate 5-hydrolase (decyclizing) (MNXR3641_i), EC 3.5.4.9, 6.3.4.3
   H2O + (6R)-5,10-methenyltetrahydrofolate ⇌ H(+) + 10-formyltetrahydrofolate(2-)  (intracellular)
   Genes: Cag_0779 or MetaCyc_GHBW_789_MONOMER
   KEGG R01655

16. Formate:tetrahydrofolate ligase (ADP-forming) (MNXR2319_i), EC 3.5.4.9, 6.3.4.3
   ATP + formate + (6S)-5,6,7,8-tetrahydrofolate ⇌ 10-formyltetrahydrofolate(2-) + ADP + phosphate  (intracellular)
   Genes: Cag_0258 or Cag_0504 or MetaCyc_GHBW_789_MONOMER
   KEGG R00943

17. 10-Formyltetrahydrofolate amidohydrolase (MNXR2317_i), EC 3.5.1.10
   H2O + 10-formyltetrahydrofolate(2-) ⇌ H(+) + formate + (6S)-5,6,7,8-tetrahydrofolate  (intracellular)
   KEGG R00944

18. 5,10-Methylenetetrahydrofolate:D-alanine 2-hydroxymethyltransferase (MNXR14750_i), EC 2.1.2.7
   D-alanine zwitterion + (6R)-5,10-methylenetetrahydrofolate + H2O ⇌ 2-methylserine zwitterion + (6S)-5,6,7,8-tetrahydrofolate  (intracellular)
   Genes: Cag_1656 or Cag_1789
   KEGG R01225

19. 5,10-methylenetetrahydrofolate:NAD+ oxidoreductase (MNXR3643_i), EC 1.5.1.15, 1.5.1.5
   (6R)-5,10-methylenetetrahydrofolate + NAD(+) ⇌ NADH(2-) + (6R)-5,10-methenyltetrahydrofolate  (intracellular)
   Genes: Cag_0779 or MetaCyc_GHBW_789_MONOMER
   KEGG R01218

20. 5,10-methylenetetrahydrofolate:NADP+ oxidoreductase (MNXR3642_i), EC 1.5.1.5
   (6R)-5,10-methylenetetrahydrofolate + NADP(+) ⇌ (6R)-5,10-methenyltetrahydrofolate + NADPH  (intracellular)
   Genes: Cag_0779 or MetaCyc_GHBW_789_MONOMER
   KEGG R01220

21. 5-Formyltetrahydrofolate cyclo-ligase (ADP-forming) (MNXR55443_i), EC 6.3.3.2
   H(+) + ATP + 5-Formyltetrahydrofolate ⇌ H(+) + (6R)-5,10-methenyltetrahydrofolate + ADP + phosphate  (intracellular)
   Genes: Cag_0899
   KEGG R02301

22. S-Aminomethyldihydrolipoylprotein:(6S)-tetrahydrofolate aminomethyltransferase (ammonia-forming) (MNXR55428_i), EC 2.1.2.10
   H2O + (6R)-5,10-methenyltetrahydrofolate ⇌ H(+) + 5-Formyltetrahydrofolate  (intracellular)
   Genes: Cag_1656
   KEGG R02300

Genes: Cag_0504, Cag_0258, MetaCyc_GHBW_518_MONOMER, MetaCyc_GHBW_264_MONOMER, Cag_0390, MetaCyc_GHBW_398_MONOMER, Cag_1789, Cag_1656, MetaCyc_GHBW_1804_MONOMER, Cag_1692, MetaCyc_GHBW_1708_MONOMER, Cag_1108, MetaCyc_GHBW_1115_MONOMER, Cag_0779, MetaCyc_GHBW_789_MONOMER, Cag_0899, Cag_0487